One subsystem of Path2Models BMID000000142551, a genome-scale metabolic model of Escherichia coli O104:H4 (strain 2009EL-2050): 2 reactions and 3 genes.
The model assigns no subsystems; reactions are grouped by the KEGG pathway of their KEGG reaction, so a group may be only a fragment of its pathway. Arrows are two-way because the pipeline did not curate directions.

1. L-tyrosine:2-oxoglutarate aminotransferase, EC 2.6.1.1, 2.6.1.5, 2.6.1.57, 2.6.1.9
   2-oxoglutarate + L-tyrosine zwitterion ⇌ 3-(4-hydroxyphenyl)pyruvate + L-glutamate  (intracellular)
   Genes: O3M_09275 or O3M_23505

2. Prephenate:NAD+ oxidoreductase(decarboxylating), EC 1.3.1.12, 1.3.1.43, 1.3.1.52
   prephenate + NAD(+) ⇌ NADH(2-) + CO(2) + 3-(4-hydroxyphenyl)pyruvate  (intracellular)
   Genes: O3M_06475

Genes: O3M_09275, O3M_23505, O3M_06475

Subsystem: Novobiocin biosynthesis